One subsystem of 2173.0 (lanl/friendlyNets), a genome-scale metabolic model of Methanobrevibacter smithii: 6 reactions and 2 genes.
The model file names no subsystems; reactions are grouped by the subsystem or pathway that their identifiers have in BiGG, VMH, KEGG or MetaCyc, so a group may be only a fragment of its pathway.

1. carbonate hydro-lyase (carbon-dioxide-forming), EC 4.2.1.1
   H+ + H2CO3 ⇌ H2O + CO2  (cytosol)
   Genes: BDF82847.1

2. ammonia:NAD+ oxidoreductase, EC 1.7.1.10, 1.7.99.1
   H2O + NAD + NH3 ⇌ Hydroxylamine + NADH + 2 H+  (cytosol)
   Genes: BDF82325.1

3. carbamate hydro-lyase, EC 3.5.1.110, 4.2.1.104
   Carbamate + 2 H+ → CO2 + NH3  (cytosol)

4. ammonium-hydroxide:NADP+ oxidoreductase, EC 1.6.6.-, 1.7.1.15, 1.7.1.4
   Nitrite + 3 NADH + 5 H+ → 2 H2O + 3 NAD + NH3  (cytosol)

5. ammonia:ferricytochrome-c oxidoreductase, EC 1.7.2.2
   6 Cytochrome c2+ + 8 H+ + Nitrite → 6 Cytochrome c3+ + 2 H2O + NH3  (cytosol)

6. Nitrite reductase (NAD(P)H), EC 1.7.1.4
   3 NADPH + 5 H+ + Nitrite → 2 H2O + 3 NADP + NH3  (cytosol)

Subsystem: Nitrogen metabolism